Organism: Homo sapiens
Category: Metabolite Pathway / Metabolic

Description
A triglyceride (TG, triacylglycerol, TAG, or triacylglyceride) is an ester derived from glycerol and three fatty acids. Triglycerides are the main constituents of body fat in humans and other animals, as well as vegetable fat. They are also present in the blood to enable the bidirectional transference of adipose fat and blood glucose from the liver, and are a major component of human skin oils. (Wikipedia) De novo biosynthesis of triglycerides is also known as the phosphatidic acid pathway, and it is mainly associated with the liver and adipose tissue. All membrane-localized enzymes are coloured dark green in the image. First, dihydroxyacetone phosphate (or glycerone phosphate) from glycolysis is used by the cytosolic enzyme glycerol-3-phosphate dehydrogenase [NAD(+)] to synthesize sn-glycerol 3-phosphate. Second, the mitochondrial outer membrane enzyme glycerol-3-phosphate acyltransferase esterifies an acyl-group to the sn-1 position of sn-glycerol 3-phosphate to form 1-acyl-sn-glycerol 3-phosphate (lysophosphatidic acid or LPA). The next three steps are localized to the endoplasmic reticulum membrane. The enzyme 1-acyl-sn-glycerol-3-phosphate acyltransferase converts LPA into phosphatidic acid (1,2-diacyl-sn-glycerol 3-phosphate) by esterifying an acyl-group to the sn-2 position of the glycerol backbone. Next, magnesium-dependent phosphatidate phosphatase catalyzes the conversion of phosphatidic acid into diacylglycerol. Last, the enzyme diacylglycerol O-acyltransferase synthesizes triacylglycerol from diacylglycerol and a fatty acyl-CoA.

Proteins
Glycerol-3-phosphate acyltransferase 1, mitochondrial (GPAM, Q9HCL2); Glycerol-3-phosphate dehydrogenase [NAD(+)], cytoplasmic (GPD1, P21695); 1-acyl-sn-glycerol-3-phosphate acyltransferase alpha (AGPAT1, Q99943); Diacylglycerol O-acyltransferase 1 (DGAT1, O75907); Phosphatidate phosphatase LPIN1 (LPIN1, Q14693)

Metabolites
Coenzyme A; DG(10:0/i-21:0/0:0); Decanoyl-CoA; Dihydroxyacetone phosphate; Glycerol 3-phosphate; Hydrogen Ion; Isoheneicosanoyl-CoA; LPA(10:0/0:0); NAD; NADH; PA(10:0/i-21:0); Phosphate; Stearoyl-CoA; TG(10:0/i-21:0/18:0); Water

Reactions
1. NADH + Dihydroxyacetone phosphate + Hydrogen Ion => NAD + Glycerol 3-phosphate; enzyme: Glycerol-3-phosphate dehydrogenase [NAD(+)], cytoplasmic (GPD1)
2. Decanoyl-CoA + Glycerol 3-phosphate => Coenzyme A + LPA(10:0/0:0); enzyme: Glycerol-3-phosphate acyltransferase 1, mitochondrial (GPAM)
3. Isoheneicosanoyl-CoA + LPA(10:0/0:0) => Coenzyme A + PA(10:0/i-21:0); enzyme: 1-acyl-sn-glycerol-3-phosphate acyltransferase alpha (AGPAT1)
4. Water + PA(10:0/i-21:0) => DG(10:0/i-21:0/0:0) + Phosphate; enzyme: Phosphatidate phosphatase LPIN1 (LPIN1)
5. Stearoyl-CoA + DG(10:0/i-21:0/0:0) => Coenzyme A + TG(10:0/i-21:0/18:0); enzyme: Diacylglycerol O-acyltransferase 1 (DGAT1)

Linked pathways
Glycolysis via Dihydroxyacetone phosphate

References
PMID 18238778, PMID 21873652, PMID 16214399, PMID 8944226, PMID 24549054, PMID 7772607, PMID 14702039, PMID 17974005

Pathway: De Novo Triacylglycerol Biosynthesis TG(10:0/i-21:0/18:0) (SMP0032329, PW033228)